Pathway: Ubiquinone and other terpenoid-quinone biosynthesis - Sphingobium sp. RSMS
KEGG pathway sprs00130
Organism: Sphingobium sp. RSMS (Prokaryotes > Bacteria > Alphaproteobacteria > Sphingobium)
The steps and any description are KEGG's general ones. This genome's genes are matched to them by orthology.
Only part of this genome's gene assignments is listed here.
Class: Metabolism > Metabolism of cofactors and vitamins

Reactions:
- 4-Hydroxybenzoate + all-trans-Polyprenyl diphosphate => 4-Hydroxy-3-polyprenylbenzoate. all-trans-Polyprenyl diphosphate + 4-Hydroxybenzoate <=> 4-Hydroxy-3-polyprenylbenzoate + Diphosphate (R05000, EC 2.5.1.39). Catalysed by 4-hydroxybenzoate polyprenyltransferase: ubiA (EGM87_13500).
- 2-Polyprenyl-6-hydroxyphenol => 2-Polyprenyl-6-methoxyphenol. 2-Polyprenyl-6-hydroxyphenol + S-Adenosyl-L-methionine <=> 2-Polyprenyl-6-methoxyphenol + S-Adenosyl-L-homocysteine (R08769, EC 2.1.1.222). Catalysed by 2-polyprenyl-6-hydroxyphenyl methylase / 3-demethylubiquinone-9 3-methyltransferase: ubiG (EGM87_10210).
- 3-Demethylubiquinol => Ubiquinol. S-Adenosyl-L-methionine + 3-Demethylubiquinol <=> S-Adenosyl-L-homocysteine + Ubiquinol (R12657, EC 2.1.1.64). Catalysed by 2-polyprenyl-6-hydroxyphenyl methylase / 3-demethylubiquinone-9 3-methyltransferase: ubiG.
- Phylloquinone => Phylloquinol. Phylloquinone + NADH + H+ <=> Phylloquinol + NAD+ (R03816, EC 1.6.5.2). Catalysed by NAD(P)H dehydrogenase (quinone): wrbA (EGM87_02145).
- Menaquinone => Menaquinol. Menaquinone + H+ + NADH <=> Menaquinol + NAD+ (R02964, EC 1.6.5.2). Catalysed by NAD(P)H dehydrogenase (quinone): wrbA.
- 3-(4-Hydroxyphenyl)pyruvate => Homogentisate. 3-(4-Hydroxyphenyl)pyruvate + Oxygen <=> Homogentisate + CO2 (R02521, EC 1.13.11.27). Catalysed by 4-hydroxyphenylpyruvate dioxygenase: hppD (EGM87_18340).
